Cardiolipin Biosynthesis CL(16:0/18:1(9Z)/18:1(11Z)/20:1(11Z)) (SMP0098473, PW099496)

Organism: Drosophila melanogaster
Category: Metabolite Pathway / Metabolic

Steps:
1. NADH + Dihydroxyacetone phosphate + Hydrogen Ion => NAD + Glycerol 3-phosphate; enzyme: Glycerol-3-phosphate dehydrogenase [NAD(+)], cytoplasmic (Gpdh)
2. Palmityl-CoA + Glycerol 3-phosphate => Coenzyme A + LPA(16:0/0:0); enzyme: BcDNA.GH07066 (mino)
3. Oleoyl-CoA + LPA(16:0/0:0) => Coenzyme A + PA(16:0/18:1(9Z)); enzyme: 1-acyl-sn-glycerol-3-phosphate acyltransferase (Agpat1)
4. Transport: PA(16:0/18:1(9Z)) [Mitochondrial Outer Membrane] => PA(16:0/18:1(9Z)) [Mitochondrial Inner Membrane]
5. PA(16:0/18:1(9Z)) + Cytidine triphosphate => CDP-DG(16:0/18:1(9Z)) + Pyrophosphate; enzyme: Phosphatidate cytidylyltransferase (CdsA-RA); EC 2.7.7.41
6. CDP-DG(16:0/18:1(9Z)) + Glycerol 3-phosphate => Cytidine monophosphate + PGP(16:0/18:1(9Z)); enzyme: CDP-diacylglycerol--glycerol-3-phosphate 3-phosphatidyltransferase (PL D); EC 2.7.8.5
7. Water + PGP(16:0/18:1(9Z)) => PG(16:0/18:1(9Z)) + Phosphate; enzyme: Phosphatidylglycerophosphatase and protein-tyrosine phosphatase 1 (PTPMT1)
8. PG(16:0/18:1(9Z)) + CDP-DG(18:1(11Z)/20:1(11Z)) => Cytidine monophosphate + CL(16:0/18:1(9Z)/18:1(11Z)/20:1(11Z)); enzyme: Probable cardiolipin synthase (CMP-forming) (CLS)

Linked pathways:
Glycolysis via Dihydroxyacetone phosphate

Proteins:
Phosphatidate cytidylyltransferase (CdsA-RA, B6IDT4); BcDNA.GH07066 (mino, Q9Y137); 1-acyl-sn-glycerol-3-phosphate acyltransferase (Agpat1, Q9VYJ4); Glycerol-3-phosphate dehydrogenase [NAD(+)], cytoplasmic (Gpdh, Q9VML0); CDP-diacylglycerol--glycerol-3-phosphate 3-phosphatidyltransferase (PL D, Q9VE36); Phosphatidylglycerophosphatase and protein-tyrosine phosphatase 1 (PTPMT1, Q9VCI6); Probable cardiolipin synthase (CMP-forming) (CLS, Q9VBN4)

Metabolites:
CDP-DG(16:0/18:1(9Z)); CDP-DG(18:1(11Z)/20:1(11Z)); CL(16:0/18:1(9Z)/18:1(11Z)/20:1(11Z)); Coenzyme A; Cytidine monophosphate; Cytidine triphosphate; Dihydroxyacetone phosphate; Glycerol 3-phosphate; Hydrogen Ion; LPA(16:0/0:0); NAD; NADH; Oleoyl-CoA; PA(16:0/18:1(9Z)); PG(16:0/18:1(9Z)); PGP(16:0/18:1(9Z)); Palmityl-CoA; Phosphate; Pyrophosphate; Water

Summary:
Cardiolipin (CL) is an important component of the inner mitochondrial membrane where it constitutes about 20% of the total lipid composition. It is essential for the optimal function of numerous enzymes that are involved in mitochondrial energy metabolism (Wikipedia). Cardiolipin biosynthesis occurs mainly in the mitochondria, but there also exists an alternative synthesis route for CDP-diacylglycerol that takes place in the endoplasmic reticulum. This second route may supplement this pathway. All membrane-localized enzymes are coloured dark green in the image. First, dihydroxyacetone phosphate (or glycerone phosphate) from glycolysis is used by the cytosolic enzyme glycerol-3-phosphate dehydrogenase [NAD(+)] to synthesize sn-glycerol 3-phosphate. Second, the mitochondrial outer membrane enzyme glycerol-3-phosphate acyltransferase esterifies an acyl-group to the sn-1 position of sn-glycerol 3-phosphate to form 1-acyl-sn-glycerol 3-phosphate (lysophosphatidic acid or LPA). Third, the enzyme 1-acyl-sn-glycerol-3-phosphate acyltransferase converts LPA into phosphatidic acid (PA or 1,2-diacyl-sn-glycerol 3-phosphate) by esterifying an acyl-group to the sn-2 position of the glycerol backbone. PA is then transferred to the inner mitochondrial membrane to continue cardiolipin synthesis. Fourth, magnesium-dependent phosphatidate cytidylyltransferase catalyzes the conversion of PA into CDP-diacylglycerol. Fifth, CDP-diacylglycerol--glycerol-3-phosphate 3-phosphatidyltransferase synthesizes phosphatidylglycerophosphate (PGP). Sixth, phosphatidylglycerophosphatase and protein-tyrosine phosphatase dephosphorylates PGP to form phosphatidylglycerol (PG). Last, cardiolipin synthase catalyzes the synthesis of cardiolipin by transferring a phosphatidyl group from a second CDP-diacylglycerol to PG. It requires a divalent metal cation cofactor.

References:
PMID 21676256, PMID 22409430, PMID 21985965, PMID 10731132, PMID 12537568, PMID 12537572